One subsystem of Path2Models BMID000000142683, a genome-scale metabolic model of Bifidobacterium asteroides (strain PRL2011): 2 reactions and 3 genes.
The model assigns no subsystems; reactions are grouped by the KEGG pathway of their KEGG reaction, so a group may be only a fragment of its pathway. Arrows are two-way because the pipeline did not curate directions.

- 2-oxoglutarate + L-tyrosine zwitterion <=> 3-(4-hydroxyphenyl)pyruvate + L-glutamate in the intracellular. L-tyrosine:2-oxoglutarate aminotransferase (EC 2.6.1.1, 2.6.1.5, 2.6.1.57, 2.6.1.9), encoded by BAST_0513 or BAST_1387.
- prephenate + NAD(+) <=> NADH(2-) + CO(2) + 3-(4-hydroxyphenyl)pyruvate in the intracellular. Prephenate:NAD+ oxidoreductase(decarboxylating) (EC 1.3.1.12, 1.3.1.43, 1.3.1.52), encoded by BAST_0600.

Subsystem: Novobiocin biosynthesis